Glyoxylate and dicarboxylate metabolism in Staphylococcus aureus subsp aureus USA300 TCH1516
Subsystem of AGORA2 Staphylococcus aureus subsp aureus USA300 TCH1516, a genome-scale metabolic model of Staphylococcus aureus subsp aureus USA300 TCH1516, version 2.01. It holds 7 reactions and 9 genes.

reaction | equation | compartment | EC | gene rule | PMID
Formate Dehydrogenase | Formate + NAD+ -> CO2 + NADH | cytosol | 1.2.1.2 | USA300HOU_RS12500 or USA300HOU_RS00935 or USA300HOU_RS12345 | -
Glycoaldehyde:CO2 ligase | CO2 + glycolaldehyde -> H+ + 3-hydroxypyruvate | cytosol | 4.1.1.40 | - | -
glu-L[c]:ferredoxin oxidoreductase (transaminating) | Oxidized ferredoxin + 2 L-glutamate <-> 2-Oxoglutarate + Reduced ferredoxin + L-glutamine | cytosol | 1.4.7.1 | 451516.9.2556_5.peg | -
Glyoxylate Oxidase | glyoxylate + H2O + NAD+ -> 2 H+ + NADH + oxalate(2-) | cytosol | - | USA300HOU_RS11455 or USA300HOU_RS10435 | -
Glycolate dehydrogenase (NAD) | glyoxylate + H+ + NADH -> glycolate + NAD+ | cytosol | 1.1.1.26 | (USA300HOU_RS04605 or USA300HOU_RS12475) and (USA300HOU_RS04605 or USA300HOU_RS12475) | -
Glycolate Dehydrogenase (NADP) | glyoxylate + H+ + NADPH -> glycolate + NADP+ | cytosol | 1.1.1.79 | (USA300HOU_RS04605 or USA300HOU_RS12475) and (USA300HOU_RS04605 or USA300HOU_RS12475) | -
Phosphoglycolate Phosphatase | 2-phosphonatoglycolate(3-) + H2O -> glycolate + phosphate | cytosol | 3.1.3.18 | USA300HOU_RS12560 | -

Genes: USA300HOU_RS12500, USA300HOU_RS00935, USA300HOU_RS12345, 451516.9.2556_5.peg, USA300HOU_RS11455, USA300HOU_RS10435, USA300HOU_RS04605, USA300HOU_RS12475, USA300HOU_RS12560